bin26_SPAdes_re-assembly_contigs.fa_assembly.RAST.mdl (vicru93/Community-scale-metabolic-modelling-in-AD): Glycine, serine and threonine metabolism
Organism: an organism or community that the file does not name
22 reactions and 50 genes.
The model file names no subsystems; reactions are grouped by the subsystem or pathway that their identifiers have in BiGG, VMH, KEGG or MetaCyc, so a group may be only a fragment of its pathway.

- ATP + L-Aspartate <-> ADP + 4-Phospho-L-aspartate in the cytosol. ATP:L-aspartate 4-phosphotransferase (EC 2.7.2.4), encoded by bin26_SPAdes_re-assembly_contigs.fa_assembly.RAST.CDS.621 and bin26_SPAdes_re-assembly_contigs.fa_assembly.RAST.CDS.621_mRNA. Rhea 23779; KEGG R00480; MetaNetX MNXR96085.
- NADPH + H+ + 4-Phospho-L-aspartate -> NADP + Phosphate + L-Aspartate4-semialdehyde in the cytosol. L-Aspartate-4-semialdehyde:NADP+ oxidoreductase (phosphorylating) (EC 1.2.1.11), encoded by bin26_SPAdes_re-assembly_contigs.fa_assembly.RAST.CDS.2798_mRNA and bin26_SPAdes_re-assembly_contigs.fa_assembly.RAST.CDS.2798. Rhea 24287; KEGG R02291; MetaNetX MNXR96039.
- NAD + L-Homoserine <-> NADH + H+ + L-Aspartate4-semialdehyde in the cytosol. L-Homoserine:NAD+ oxidoreductase (EC 1.1.1.3), encoded by bin26_SPAdes_re-assembly_contigs.fa_assembly.RAST.CDS.3273_mRNA and bin26_SPAdes_re-assembly_contigs.fa_assembly.RAST.CDS.3273. Rhea 15760; KEGG R01773; MetaNetX MNXR100735.
- NADP + L-Homoserine <-> NADPH + H+ + L-Aspartate4-semialdehyde in the cytosol. L-Homoserine:NADP+ oxidoreductase (EC 1.1.1.3), encoded by bin26_SPAdes_re-assembly_contigs.fa_assembly.RAST.CDS.3273_mRNA and bin26_SPAdes_re-assembly_contigs.fa_assembly.RAST.CDS.3273. Rhea 15759, 15764; KEGG R01775; MetaNetX MNXR100734.
- ATP + Glycerate -> ADP + H+ + 3-Phosphoglycerate in the cytosol. ATP:(R)-glycerate 3-phosphotransferase (EC 2.7.1.31), encoded by bin26_SPAdes_re-assembly_contigs.fa_assembly.RAST.CDS.317_mRNA and bin26_SPAdes_re-assembly_contigs.fa_assembly.RAST.CDS.3155 and bin26_SPAdes_re-assembly_contigs.fa_assembly.RAST.CDS.317 and bin26_SPAdes_re-assembly_contigs.fa_assembly.RAST.CDS.3155_mRNA. Rhea 23517, 23519; KEGG R01514; MetaNetX MNXR100328, MNXR141891.
- NAD + 3-Phosphoglycerate <-> NADH + H+ + 3-Phosphonooxypyruvate in the cytosol. 3-Phospho-D-glycerate:NAD+ 2-oxidoreductase (EC 1.1.1.95), encoded by bin26_SPAdes_re-assembly_contigs.fa_assembly.RAST.CDS.2254_mRNA and bin26_SPAdes_re-assembly_contigs.fa_assembly.RAST.CDS.1721_mRNA and bin26_SPAdes_re-assembly_contigs.fa_assembly.RAST.CDS.313 and bin26_SPAdes_re-assembly_contigs.fa_assembly.RAST.CDS.313_mRNA and bin26_SPAdes_re-assembly_contigs.fa_assembly.RAST.CDS.118_mRNA and bin26_SPAdes_re-assembly_contigs.fa_assembly.RAST.CDS.1721 and bin26_SPAdes_re-assembly_contigs.fa_assembly.RAST.CDS.2254 and bin26_SPAdes_re-assembly_contigs.fa_assembly.RAST.CDS.118. Rhea 12644; KEGG R01513; MetaNetX MNXR102527, MNXR132639.
- 2-Oxoglutarate + phosphoserine <-> L-Glutamate + 3-Phosphonooxypyruvate in the cytosol. 3-Phosphoserine:2-oxoglutarate aminotransferase (EC 2.6.1.52), encoded by bin26_SPAdes_re-assembly_contigs.fa_assembly.RAST.CDS.3126 and bin26_SPAdes_re-assembly_contigs.fa_assembly.RAST.CDS.3126_mRNA. Rhea 14332; KEGG R04173; MetaNetX MNXR103225.
- H2O + O2 + Sarcosine -> H2O2 + Glycine + Formaldehyde in the cytosol. Sarcosine:oxygen oxidoreductase (demethylating) (EC 1.5.3.1), encoded by bin26_SPAdes_re-assembly_contigs.fa_assembly.RAST.CDS.3084 and bin26_SPAdes_re-assembly_contigs.fa_assembly.RAST.CDS.3084_mRNA. Rhea 13314, 13316; KEGG R00610; MetaNetX MNXR104272.
- H2O + Glycine + 5-10-Methylenetetrahydrofolate <-> L-Serine + Tetrahydrofolate in the cytosol. 5,10-Methylenetetrahydrofolate:glycine hydroxymethyltransferase (EC 2.1.2.1), encoded by bin26_SPAdes_re-assembly_contigs.fa_assembly.RAST.CDS.265 and bin26_SPAdes_re-assembly_contigs.fa_assembly.RAST.CDS.265_mRNA. Rhea 15484; KEGG R00945; MetaNetX MNXR141852, MNXR139018.
- L-Serine + Indoleglycerol phosphate -> H2O + L-Tryptophan + Glyceraldehyde3-phosphate in the cytosol. L-serine hydro-lyase [adding 1-C-(indol-3-yl)glycerol 3-phosphate; L-tryptophan and glyceraldehyde-3-phosphate-forming] (EC 4.2.1.20), encoded by bin26_SPAdes_re-assembly_contigs.fa_assembly.RAST.CDS.2023 and bin26_SPAdes_re-assembly_contigs.fa_assembly.RAST.CDS.2024_mRNA and bin26_SPAdes_re-assembly_contigs.fa_assembly.RAST.CDS.2024 and bin26_SPAdes_re-assembly_contigs.fa_assembly.RAST.CDS.2023_mRNA. Rhea 10535, 10533; KEGG R02722; MetaNetX MNXR104343.
- Tetrahydrofolate + S-Aminomethyldihydrolipoylprotein -> NH3 + 5-10-Methylenetetrahydrofolate + Dihydrolipolprotein in the cytosol. S-aminomethyldihydrolipoylprotein:(6S)-tetrahydrofolate aminomethyltransferase (ammonia-forming) (EC 2.1.2.10), encoded by bin26_SPAdes_re-assembly_contigs.fa_assembly.RAST.CDS.296_mRNA and bin26_SPAdes_re-assembly_contigs.fa_assembly.RAST.CDS.297 and bin26_SPAdes_re-assembly_contigs.fa_assembly.RAST.CDS.296 and bin26_SPAdes_re-assembly_contigs.fa_assembly.RAST.CDS.297_mRNA. Rhea 16948; KEGG R04125; MetaNetX MNXR142211, MNXR139249.
- Glycine + H+ + Lipoylprotein -> CO2 + S-Aminomethyldihydrolipoylprotein in the cytosol. glycine:lipoylprotein oxidoreductase (decarboxylating and acceptor-aminomethylating) (EC 1.4.4.2), encoded by (bin26_SPAdes_re-assembly_contigs.fa_assembly.RAST.CDS.299_mRNA and bin26_SPAdes_re-assembly_contigs.fa_assembly.RAST.CDS.299) or (bin26_SPAdes_re-assembly_contigs.fa_assembly.RAST.CDS.298_mRNA and bin26_SPAdes_re-assembly_contigs.fa_assembly.RAST.CDS.298). KEGG R03425; MetaNetX MNXR100067.
- L-Threonine <-> Glycine + Acetaldehyde in the cytosol. L-threonine acetaldehyde-lyase (glycine-forming) (EC 4.1.2.5), encoded by bin26_SPAdes_re-assembly_contigs.fa_assembly.RAST.CDS.811_mRNA and bin26_SPAdes_re-assembly_contigs.fa_assembly.RAST.CDS.811. Rhea 19628, 19626; KEGG R00751; MetaNetX MNXR104833.
- L-Allothreonine <-> Glycine + Acetaldehyde in the cytosol. L-Allothreonine acetaldehyde-lyase (EC 4.1.2.49, 4.1.2.5, 4.1.2.48), encoded by bin26_SPAdes_re-assembly_contigs.fa_assembly.RAST.CDS.811_mRNA and bin26_SPAdes_re-assembly_contigs.fa_assembly.RAST.CDS.811. Rhea 26210, 26212; KEGG R06171; MetaNetX MNXR104834.
- Acetyl-CoA + Glycine -> CoA + L-2-Amino-acetoacetate in the cytosol. Acetyl-CoA:glycine C-acetyltransferase (EC 2.3.1.29), encoded by bin26_SPAdes_re-assembly_contigs.fa_assembly.RAST.CDS.2277 and bin26_SPAdes_re-assembly_contigs.fa_assembly.RAST.CDS.2277_mRNA. Rhea 20739; KEGG R00371; MetaNetX MNXR100313.
- NAD + L-Threonine <-> NADH + H+ + L-2-Amino-acetoacetate in the cytosol. L-Threonine:NAD+ oxidoreductase (EC 1.1.1.103), encoded by bin26_SPAdes_re-assembly_contigs.fa_assembly.RAST.CDS.2662. Rhea 13164, 13162; KEGG R01465; MetaNetX MNXR103402.
- Glycine + H+ + Succinyl-CoA -> CoA + CO2 + 5-Aminolevulinate in the cytosol. Succinyl-CoA:glycine C-succinyl-transferase(decarboxylating) (EC 2.3.1.37), no gene assigned. Rhea 12924, 12922; KEGG R00830; MetaNetX MNXR95695.
- ATP + L-Homoserine -> ADP + H+ + O-Phospho-L-homoserine in the cytosol. ATP:L-homoserine O-phosphotransferase (EC 2.7.1.39), encoded by bin26_SPAdes_re-assembly_contigs.fa_assembly.RAST.CDS.3163_mRNA and bin26_SPAdes_re-assembly_contigs.fa_assembly.RAST.CDS.3163. Rhea 13988; KEGG R01771; MetaNetX MNXR100737.
- H2O + O-Phospho-L-homoserine -> Phosphate + L-Threonine in the cytosol. O-phospho-L-homoserine phosphate-lyase (adding water;L-threonine-forming) (EC 4.2.3.1, 4.2.99.2), encoded by bin26_SPAdes_re-assembly_contigs.fa_assembly.RAST.CDS.615_mRNA and bin26_SPAdes_re-assembly_contigs.fa_assembly.RAST.CDS.615. Rhea 10841, 10843; KEGG R01466; MetaNetX MNXR104846.
- L-Threonine -> NH3 + 2-Oxobutyrate in the cytosol. L-threonine ammonia-lyase (2-oxobutanoate-forming) (EC 4.3.1.19), no gene assigned. Rhea 22111, 22109; KEGG R00996; MetaNetX MNXR104714.
- NAD + Choline <-> NADH + H+ + Betaine aldehyde in the cytosol. choline dehydrogenase (EC 1.1.1.1), encoded by bin26_SPAdes_re-assembly_contigs.fa_assembly.RAST.CDS.1789_mRNA and bin26_SPAdes_re-assembly_contigs.fa_assembly.RAST.CDS.2803 and bin26_SPAdes_re-assembly_contigs.fa_assembly.RAST.CDS.3176_mRNA and bin26_SPAdes_re-assembly_contigs.fa_assembly.RAST.CDS.1789 and bin26_SPAdes_re-assembly_contigs.fa_assembly.RAST.CDS.3176. Rhea 33052, 33054; KEGG R08557; MetaNetX MNXR96697.
- H2O + Cystathionine -> NH3 + L-Cysteine + 2-Oxobutyrate in the cytosol. L-cystathionine cysteine-lyase (deaminating; 2-oxobutanoate-forming) (EC 4.4.1.1), no gene assigned. Rhea 14008; KEGG R01001; MetaNetX MNXR134246, MNXR97012.

Genes: bin26_SPAdes_re-assembly_contigs.fa_assembly.RAST.CDS.621, bin26_SPAdes_re-assembly_contigs.fa_assembly.RAST.CDS.621_mRNA, bin26_SPAdes_re-assembly_contigs.fa_assembly.RAST.CDS.317_mRNA, bin26_SPAdes_re-assembly_contigs.fa_assembly.RAST.CDS.3155, bin26_SPAdes_re-assembly_contigs.fa_assembly.RAST.CDS.317, bin26_SPAdes_re-assembly_contigs.fa_assembly.RAST.CDS.3155_mRNA, bin26_SPAdes_re-assembly_contigs.fa_assembly.RAST.CDS.265, bin26_SPAdes_re-assembly_contigs.fa_assembly.RAST.CDS.265_mRNA, bin26_SPAdes_re-assembly_contigs.fa_assembly.RAST.CDS.3084, bin26_SPAdes_re-assembly_contigs.fa_assembly.RAST.CDS.3084_mRNA, bin26_SPAdes_re-assembly_contigs.fa_assembly.RAST.CDS.3273_mRNA, bin26_SPAdes_re-assembly_contigs.fa_assembly.RAST.CDS.3273, bin26_SPAdes_re-assembly_contigs.fa_assembly.RAST.CDS.2798_mRNA, bin26_SPAdes_re-assembly_contigs.fa_assembly.RAST.CDS.2798, bin26_SPAdes_re-assembly_contigs.fa_assembly.RAST.CDS.3163_mRNA, bin26_SPAdes_re-assembly_contigs.fa_assembly.RAST.CDS.3163, bin26_SPAdes_re-assembly_contigs.fa_assembly.RAST.CDS.615_mRNA, bin26_SPAdes_re-assembly_contigs.fa_assembly.RAST.CDS.615, bin26_SPAdes_re-assembly_contigs.fa_assembly.RAST.CDS.299_mRNA, bin26_SPAdes_re-assembly_contigs.fa_assembly.RAST.CDS.299, bin26_SPAdes_re-assembly_contigs.fa_assembly.RAST.CDS.298_mRNA, bin26_SPAdes_re-assembly_contigs.fa_assembly.RAST.CDS.298, bin26_SPAdes_re-assembly_contigs.fa_assembly.RAST.CDS.2254_mRNA, bin26_SPAdes_re-assembly_contigs.fa_assembly.RAST.CDS.1721_mRNA, bin26_SPAdes_re-assembly_contigs.fa_assembly.RAST.CDS.313, bin26_SPAdes_re-assembly_contigs.fa_assembly.RAST.CDS.313_mRNA, bin26_SPAdes_re-assembly_contigs.fa_assembly.RAST.CDS.118_mRNA, bin26_SPAdes_re-assembly_contigs.fa_assembly.RAST.CDS.1721, bin26_SPAdes_re-assembly_contigs.fa_assembly.RAST.CDS.2254, bin26_SPAdes_re-assembly_contigs.fa_assembly.RAST.CDS.118, bin26_SPAdes_re-assembly_contigs.fa_assembly.RAST.CDS.296_mRNA, bin26_SPAdes_re-assembly_contigs.fa_assembly.RAST.CDS.297, bin26_SPAdes_re-assembly_contigs.fa_assembly.RAST.CDS.296, bin26_SPAdes_re-assembly_contigs.fa_assembly.RAST.CDS.297_mRNA, bin26_SPAdes_re-assembly_contigs.fa_assembly.RAST.CDS.2662, bin26_SPAdes_re-assembly_contigs.fa_assembly.RAST.CDS.811_mRNA, bin26_SPAdes_re-assembly_contigs.fa_assembly.RAST.CDS.811, bin26_SPAdes_re-assembly_contigs.fa_assembly.RAST.CDS.1789_mRNA, bin26_SPAdes_re-assembly_contigs.fa_assembly.RAST.CDS.2803, bin26_SPAdes_re-assembly_contigs.fa_assembly.RAST.CDS.3176_mRNA, bin26_SPAdes_re-assembly_contigs.fa_assembly.RAST.CDS.1789, bin26_SPAdes_re-assembly_contigs.fa_assembly.RAST.CDS.3176, bin26_SPAdes_re-assembly_contigs.fa_assembly.RAST.CDS.2023, bin26_SPAdes_re-assembly_contigs.fa_assembly.RAST.CDS.2024_mRNA, bin26_SPAdes_re-assembly_contigs.fa_assembly.RAST.CDS.2024, bin26_SPAdes_re-assembly_contigs.fa_assembly.RAST.CDS.2023_mRNA, bin26_SPAdes_re-assembly_contigs.fa_assembly.RAST.CDS.2277, bin26_SPAdes_re-assembly_contigs.fa_assembly.RAST.CDS.2277_mRNA, bin26_SPAdes_re-assembly_contigs.fa_assembly.RAST.CDS.3126, bin26_SPAdes_re-assembly_contigs.fa_assembly.RAST.CDS.3126_mRNA